Organism: Saccharomyces cerevisiae
Category: Metabolic

## Description
The biosynthesis of cardiolipin (CL) begins in the endoplasmic reticulum. Glycerone phosphate interacts with an NADPH resulting in the release of NADP and glycerol 3-phosphate. Glycerol 3-phosphate reacts with glycerol-3-phosphate O-acyltransferase resulting in the release of 1-acyl-sn-glycerol 3-phosphate (lysophosphatidic acid or LysoPA). The resulting compound reacts with an acyl-CoA via lysophosphatidate acyltransferase, resulting in the release of a phosphatidic acid (PA or 1,2-diacyl-sn-glycerol 3-phosphate). Phosphatidic acid is transported to the mitochondrial outer membrane. Once in, it gets transported into the mitochondrial inner membrane. The phosphatidic acid reacts with cytidine triphosphate through a phosphatidate cytidyltransferase resulting in the release of a CDP-diacylglycerol (CDP-DG). The resulting compound reacts with a glycerol 3-phosphate through a CDP-diacylglycerol-glycerol-3-phosphate 3-phosphatidyltransferase resulting in the release of cytidine monophosphate and phosphatidylglycerophosphate (PGP). PGP reacts with phosphatidylglycerophosphatase GEP4 resulting in the release of phosphatidylglycerol (PG). PG reacts with a CDP-DG through a cardiolipin synthase resulting in the release of CL and cytidine monophosphate. Cardiolipin remodelling begins with the removal of an acyl chain to form 1-monolysocardiolipin (1-MLCL) via the lipase Cld1p. This is followed by the enzyme Taz1p transferring an acyl chain from a phospholipid (e.g. phosphatidylcholine) to reform cardiolipin.

## Proteins
Glycerol-3-phosphate O-acyltransferase 2 (GPT2, P36148); Glycerol-3-phosphate O-acyltransferase 1 (SCT1, P32784); acyl-CoA:lyso-phospholipid acyltransferase (ALE1, Q08548); Probable 1-acyl-sn-glycerol-3-phosphate acyltransferase (SLC1, P33333); Lipase 4 (TGL4, P36165); Lysophosphatidic acid:oleoyl-CoA acyltransferase 1 (LOA1, Q06508); Lipase 5 (TGL5, Q12043); CDP-diacylglycerol--glycerol-3-phosphate 3-phosphatidyltransferase (PGS1, P25578); Phosphatidate cytidylyltransferase, mitochondrial (TAM41, P53230); Phosphatidylglycerophosphatase GEP4, mitochondrial (GEP4, P38812); Protein UPS1, mitochondrial (UPS1, Q05776); Mitochondrial distribution and morphology protein 34 (MDM34, P53083); Phosphatidate cytidylyltransferase (CDS1, P38221); Mitochondrial distribution and morphology protein 35 (MDM35, O60200); Maintenance of mitochondrial morphology protein 1 (MMM1, P41800); Mitochondrial distribution and morphology protein 10 (MDM10, P18409); Mitochondrial distribution and morphology protein 12 (MDM12, Q92328); Cardiolipin synthase (CMP-forming) (CRD1, Q07560); lipase Cldp1 (CENPK1137D_3078, N1P9W4); transacylase Taz1p (CENPK1137D_1833, N1NWI7)

## Metabolites
(2E)-Hexadecenoyl-CoA; 1-MLCL(0:0/16:0/16:0/16:0); 1-palmitoylglycerol 3-phosphate; 2-MLCL(16:0/16:0/16:0/0:0); CDP-DG(10:0/12:0); CDP-DG(24:1(11Z)/26:1(11Z)); CL(10:0/12:0/24:1(11Z)/26:1(11Z)); Coenzyme A; Cytidine monophosphate; Cytidine triphosphate; Glycerol 3-phosphate; Glycerone phosphate; Hydrogen Ion; NADP; NADPH; PA(10:0/12:0); PG(16:0/16:0); PGP(16:0/16:0); Palmityl-CoA; Phosphate; Pyrophosphate; Water

## Reactions
1. Hydrogen Ion + Glycerone phosphate + NADPH => NADP + Glycerol 3-phosphate
2. (2E)-Hexadecenoyl-CoA + Glycerol 3-phosphate => Coenzyme A + 1-palmitoylglycerol 3-phosphate; catalyst: Glycerol-3-phosphate O-acyltransferase (GPT2, SCT1)
3. Palmityl-CoA + 1-palmitoylglycerol 3-phosphate => Coenzyme A + PA(10:0/12:0); catalyst: oleoyl-CoA: lysophosphatidate acyltransferase (LOA1, ALE1, TGL4, SLC1, TGL5)
4. Transport: PA(10:0/12:0) [Endoplasmic Reticulum] => PA(10:0/12:0) [Mitochondrial Outer Membrane]; transporter: ERMES COMPLEX (MMM1, MDM12, MDM10, MDM34)
5. Transport: PA(10:0/12:0) [Mitochondrial Outer Membrane] => PA(10:0/12:0) [Inner Membrane]; transporter: Ups1/Mdm35p heterodimer (UPS1, MDM35)
6. PA(10:0/12:0) + Cytidine triphosphate + Hydrogen Ion => CDP-DG(10:0/12:0) + Pyrophosphate; catalyst: Phosphatidate cytidylyltransferase (CDS1, TAM41); EC 2.7.7.41
7. CDP-DG(10:0/12:0) + Glycerol 3-phosphate => Cytidine monophosphate + PGP(16:0/16:0) + Hydrogen Ion; catalyst: CDP-diacylglycerol--glycerol-3-phosphate 3-phosphatidyltransferase (PGS1); EC 2.7.8.5
8. Water + PGP(16:0/16:0) => PG(16:0/16:0) + Phosphate; catalyst: Phosphatidylglycerophosphatase GEP4, mitochondrial (GEP4); EC 3.1.3.27
9. PG(16:0/16:0) + CDP-DG(24:1(11Z)/26:1(11Z)) => Cytidine monophosphate + Hydrogen Ion + CL(10:0/12:0/24:1(11Z)/26:1(11Z)); catalyst: Cardiolipin synthase (CMP-forming) (CRD1); EC 2.7.8.41
10. CL(10:0/12:0/24:1(11Z)/26:1(11Z)) => CL(10:0/12:0/24:1(11Z)/26:1(11Z)) (the change is not specified)
11. CL(10:0/12:0/24:1(11Z)/26:1(11Z)) => 1-MLCL(0:0/16:0/16:0/16:0); catalyst: lipase Cldp1 (CENPK1137D_3078)
12. 1-MLCL(0:0/16:0/16:0/16:0) => 2-MLCL(16:0/16:0/16:0/0:0)
13. 2-MLCL(16:0/16:0/16:0/0:0) => 2-MLCL(16:0/16:0/16:0/0:0) (the change is not specified)
14. 2-MLCL(16:0/16:0/16:0/0:0) => CL(10:0/12:0/24:1(11Z)/26:1(11Z)); catalyst: transacylase Taz1p (CENPK1137D_1833)

Pathway: Cardiolipin Biosynthesis CL(10:0/12:0/24:1(11Z)/26:1(11Z)) (SMP0003202, PW004000)